One subsystem of Path2Models BMID000000140857, a genome-scale metabolic model of Lactococcus lactis subsp. lactis (strain IL1403): 5 reactions and 7 genes.
The model assigns no subsystems; reactions are grouped by the KEGG pathway of their KEGG reaction, so a group may be only a fragment of its pathway. Arrows are two-way because the pipeline did not curate directions.

1. R07765, EC 1.3.1.93
   H(+) + NADH(2-) + (2E)-Octadecenoyl-[acp] ⇌ Octadecanoyl-[acyl-carrier protein] + NAD(+)  (intracellular)
   Genes: L161132

2. R07764, EC 4.2.1.134
   H2O + (2E)-Octadecenoyl-[acp] ⇌ 3-Hydroxyoctadecanoyl-[acp]  (intracellular)
   Genes: L0188 or L160425

3. R07763, EC 1.1.1.100
   H(+) + 3-Oxostearoyl-[acp] + NADPH ⇌ 3-Hydroxyoctadecanoyl-[acp] + NADP(+)  (intracellular)
   Genes: L0185 or L1530 or L27694

4. R07759, EC 1.1.1.-, 1.1.1.211, 1.1.1.330
   H(+) + 3-oxooctadecanoyl-CoA(4-) + NADPH ⇌ 3-hydroxyoctadecanoyl-CoA(4-) + NADP(+)  (intracellular)
   Genes: L0185 or L1530 or L27694

5. R07762, EC 2.3.1.179, 2.3.1.199, 2.3.1.41
   CO(2) + 3-Oxostearoyl-[acp] + holo-[acyl-carrier protein] ⇌ carboxyacetyl-[acyl-carrier protein] + palmitoyl-[acyl-carrier protein]  (intracellular)
   Genes: L0186

Subsystem: Biosynthesis of unsaturated fatty acids